Transport, Outer Membrane Porin in Pseudomonas putida KT2440 (part 1 of 2)
Subsystem of IJN1463EXP_duplicated (brsynth/damn_library), a genome-scale metabolic model of Pseudomonas putida KT2440. It holds 281 reactions and 16 genes.
The model file names no subsystems; reactions are grouped by the subsystem or pathway that their identifiers have in BiGG, VMH, KEGG or MetaCyc, so a group may be only a fragment of its pathway.

reaction | equation | compartment | EC | gene rule | PMID
Hydrogen peroxide transport via diffusion (external) | Hydrogen peroxide [extracellular space] => Hydrogen peroxide [periplasm] | several | - | PP_s0001 | -
H2O transport via diffusion (extracellular to periplasm) | H2O [extracellular space] => H2O [periplasm] | several | - | PP_s0001 | -
Hexanoate transport via diffusion (extracellular to periplasm) | Hexanoate (n-C6:0) [extracellular space] => Hexanoate (n-C6:0) [periplasm] | several | - | PP_1689 | -
Proton transport via diffusion (extracellular to periplasm) | H+ [extracellular space] => H+ [periplasm] | several | - | - | -
Sodium transport via diffusion (extracellular to periplasm) | Sodium [extracellular space] => Sodium [periplasm] | several | - | - | -
Ammonia transport via diffusion (extracellular to periplasm) | Ammonium [extracellular space] => Ammonium [periplasm] | several | - | - | -
Oxygen transport via diffusion (extracellular to periplasm) | O2 [extracellular space] => O2 [periplasm] | several | - | PP_s0001 | -
Octanoate transport via diffusion (extracellular to periplasm) | Octanoate (n-C8:0) [extracellular space] => Octanoate (n-C8:0) [periplasm] | several | - | PP_1689 | -
Phosphate transport via diffusion (extracellular to periplasm) | Phosphate [extracellular space] => Phosphate [periplasm] | several | - | oprP | -
CO2 transport via diffusion (extracellular to periplasm) | CO2 [extracellular space] => CO2 [periplasm] | several | - | PP_s0001 | -
Decanoate transport via diffusion (extracellular to periplasm) | Decanoate (n-C10:0) [extracellular space] => Decanoate (n-C10:0) [periplasm] | several | - | PP_1689 | -
Hydrogen peroxide transport via diffusion (external) | Hydrogen peroxide [periplasm] => Hydrogen peroxide [extracellular space] | several | - | - | -
H2O transport via diffusion (extracellular to periplasm) | H2O [periplasm] => H2O [extracellular space] | several | - | - | -
Proton transport via diffusion (extracellular to periplasm) | H+ [periplasm] => H+ [extracellular space] | several | - | - | -
Sodium transport via diffusion (extracellular to periplasm) | Sodium [periplasm] => Sodium [extracellular space] | several | - | - | -
Ammonia transport via diffusion (extracellular to periplasm) | Ammonium [periplasm] => Ammonium [extracellular space] | several | - | - | -
Oxygen transport via diffusion (extracellular to periplasm) | O2 [periplasm] => O2 [extracellular space] | several | - | - | -
Phosphate transport via diffusion (extracellular to periplasm) | Phosphate [periplasm] => Phosphate [extracellular space] | several | - | - | -
CO2 transport via diffusion (extracellular to periplasm) | CO2 [periplasm] => CO2 [extracellular space] | several | - | - | -
Meso-2,6-Diaminoheptanedioate transport via diffusion (extracellular to periplasm) | Meso-2,6-Diaminoheptanedioate [extracellular space] => Meso-2,6-Diaminoheptanedioate [periplasm] | several | - | - | -
Meso-2,6-Diaminoheptanedioate transport via diffusion (extracellular to periplasm) | Meso-2,6-Diaminoheptanedioate [periplasm] => Meso-2,6-Diaminoheptanedioate [extracellular space] | several | - | - | -
Cisaconitat transport via diffusion extracellular to periplasm | Cis-Aconitate [extracellular space] => Cis-Aconitate [periplasm] | several | - | opdH or PP_2058 | -
Cisaconitat transport via diffusion extracellular to periplasm | Cis-Aconitate [periplasm] => Cis-Aconitate [extracellular space] | several | - | - | -
O-Acetyl-L-serine transport via diffusion (extracellular to periplasm) | O-Acetyl-L-serine [extracellular space] => O-Acetyl-L-serine [periplasm] | several | - | - | -
O-Acetyl-L-serine transport via diffusion (extracellular to periplasm) | O-Acetyl-L-serine [periplasm] => O-Acetyl-L-serine [extracellular space] | several | - | - | -
Allantoin transport via diffusion (extracellular to periplasm) | Allantoin [extracellular space] => Allantoin [periplasm] | several | - | - | -
Allantoin transport via diffusion (extracellular to periplasm) | Allantoin [periplasm] => Allantoin [extracellular space] | several | - | - | -
L-arginine transport via diffusion (extracellular to periplasm) | L-Arginine [extracellular space] => L-Arginine [periplasm] | several | - | oprD | -
L-arginine transport via diffusion (extracellular to periplasm) | L-Arginine [periplasm] => L-Arginine [extracellular space] | several | - | - | -
L-asparagine transport via diffusion (extracellular to periplasm) | L-Asparagine [extracellular space] => L-Asparagine [periplasm] | several | - | - | -
L-asparagine transport via diffusion (extracellular to periplasm) | L-Asparagine [periplasm] => L-Asparagine [extracellular space] | several | - | - | -
Arsenite transport via diffusion (extracellular to periplasm) | Arsenite [extracellular space] => Arsenite [periplasm] | several | - | - | -
Arsenite transport via diffusion (extracellular to periplasm) | Arsenite [periplasm] => Arsenite [extracellular space] | several | - | - | -
Calcium (Ca+2) transport via diffusion (extracellular to periplasm) | Calcium [extracellular space] => Calcium [periplasm] | several | 3.6.3.8 | - | -
Calcium (Ca+2) transport via diffusion (extracellular to periplasm) | Calcium [periplasm] => Calcium [extracellular space] | several | 3.6.3.8 | - | -
Cadmium (Cd+2) transport via diffusion (extracellular to periplasm) | Cadmium [extracellular space] => Cadmium [periplasm] | several | - | - | -
Cadmium (Cd+2) transport via diffusion (extracellular to periplasm) | Cadmium [periplasm] => Cadmium [extracellular space] | several | - | - | -
L-Cysteinylglycine transport via diffusion (extracellular to periplasm) | Cys Gly [extracellular space] => Cys Gly [periplasm] | several | - | opdP | -
L-Cysteinylglycine transport via diffusion (extracellular to periplasm) | Cys Gly [periplasm] => Cys Gly [extracellular space] | several | - | - | -
Choline transport via diffusion (extracellular to periplasm) | Choline [extracellular space] => Choline [periplasm] | several | - | - | -
Choline transport via diffusion (extracellular to periplasm) | Choline [periplasm] => Choline [extracellular space] | several | - | - | -
L-carnitine transport via diffusion (extracellular to periplasm) | L-Carnitine [extracellular space] => L-Carnitine [periplasm] | several | - | - | -
L-carnitine transport via diffusion (extracellular to periplasm) | L-Carnitine [periplasm] => L-Carnitine [extracellular space] | several | - | - | -
Cytosine transport via diffusion (extracellular to periplasm) | Cytosine [extracellular space] => Cytosine [periplasm] | several | - | - | -
Cytosine transport via diffusion (extracellular to periplasm) | Cytosine [periplasm] => Cytosine [extracellular space] | several | - | - | -
Copper (Cu+2) transport via diffusion (extracellular to periplasm) | Copper [extracellular space] => Copper [periplasm] | several | - | - | -
Copper (Cu+2) transport via diffusion (extracellular to periplasm) | Copper [periplasm] => Copper [extracellular space] | several | - | - | -
Copper (Cu+1) transport via diffusion (extracellular to periplasm) | Cu+ [extracellular space] => Cu+ [periplasm] | several | - | - | -
Copper (Cu+1) transport via diffusion (extracellular to periplasm) | Cu+ [periplasm] => Cu+ [extracellular space] | several | - | - | -
Cyanide transport via diffusion (extracellular to periplasm) | Hydrogen cyanide [extracellular space] => Hydrogen cyanide [periplasm] | several | - | - | -
Cyanide transport via diffusion (extracellular to periplasm) | Hydrogen cyanide [periplasm] => Hydrogen cyanide [extracellular space] | several | - | - | -
D-cysteine transport via diffusion (extracellular to periplasm) | D-Cysteine [extracellular space] => D-Cysteine [periplasm] | several | - | - | -
D-cysteine transport via diffusion (extracellular to periplasm) | D-Cysteine [periplasm] => D-Cysteine [extracellular space] | several | - | - | -
L-cysteine transport via diffusion (extracellular to periplasm) | L-Cysteine [extracellular space] => L-Cysteine [periplasm] | several | - | - | -
L-cysteine transport via diffusion (extracellular to periplasm) | L-Cysteine [periplasm] => L-Cysteine [extracellular space] | several | - | - | -
D-methionine transport via diffusion (extracellular to periplasm) | D-Methionine [extracellular space] => D-Methionine [periplasm] | several | - | - | -
D-methionine transport via diffusion (extracellular to periplasm) | D-Methionine [periplasm] => D-Methionine [extracellular space] | several | - | - | -
Ethanolamine transport via diffusion (extracellular) | Ethanolamine [extracellular space] => Ethanolamine [periplasm] | several | - | - | -
Ethanolamine transport via diffusion (extracellular) | Ethanolamine [periplasm] => Ethanolamine [extracellular space] | several | - | - | -
Ethanesulfonate transport via diffusion (extracellular to periplasm) | Ethanesulfonate [extracellular space] => Ethanesulfonate [periplasm] | several | - | oprE | -
Ethanesulfonate transport via diffusion (extracellular to periplasm) | Ethanesulfonate [periplasm] => Ethanesulfonate [extracellular space] | several | - | - | -
Ethanol transport via diffusion (extracellular to periplasm) | Ethanol [extracellular space] => Ethanol [periplasm] | several | - | - | -
Ethanol transport via diffusion (extracellular to periplasm) | Ethanol [periplasm] => Ethanol [extracellular space] | several | - | - | -
Formaldehyde transport via diffusion (extracellular to periplasm) | Formaldehyde [extracellular space] => Formaldehyde [periplasm] | several | - | - | -
Formaldehyde transport via diffusion (extracellular to periplasm) | Formaldehyde [periplasm] => Formaldehyde [extracellular space] | several | - | - | -
Propionate transport via diffusion | Propionate (n-C3:0) [extracellular space] => Propionate (n-C3:0) [periplasm] | several | - | - | -
Propionate transport via diffusion | Propionate (n-C3:0) [periplasm] => Propionate (n-C3:0) [extracellular space] | several | - | - | -
Iron (II) transport via diffusion (extracellular to periplasm) | Fe2+ [extracellular space] => Fe2+ [periplasm] | several | - | - | -
Iron (II) transport via diffusion (extracellular to periplasm) | Fe2+ [periplasm] => Fe2+ [extracellular space] | several | - | - | -
Formate transport via diffusion (extracellular to periplasm) | Formate [extracellular space] => Formate [periplasm] | several | - | - | -
Formate transport via diffusion (extracellular to periplasm) | Formate [periplasm] => Formate [extracellular space] | several | - | - | -
D-fructose transport via diffusion (extracellular to periplasm) | D-Fructose [extracellular space] => D-Fructose [periplasm] | several | - | oprB-I or oprB-II or oprB-III | -
D-fructose transport via diffusion (extracellular to periplasm) | D-Fructose [periplasm] => D-Fructose [extracellular space] | several | - | - | -
Fumarate transport via diffusion (extracellular to periplasm) | Fumarate [extracellular space] => Fumarate [periplasm] | several | - | - | -
Fumarate transport via diffusion (extracellular to periplasm) | Fumarate [periplasm] => Fumarate [extracellular space] | several | - | - | -
D-galactarte transport via diffusion (extracellular to periplasm) | D-Galactarate [extracellular space] => D-Galactarate [periplasm] | several | - | - | -
D-galactarte transport via diffusion (extracellular to periplasm) | D-Galactarate [periplasm] => D-Galactarate [extracellular space] | several | - | - | -
D-galacturonate transport via diffusion (extracellular to periplasm) | D-Galacturonate [extracellular space] => D-Galacturonate [periplasm] | several | - | galP-I | -
D-galacturonate transport via diffusion (extracellular to periplasm) | D-Galacturonate [periplasm] => D-Galacturonate [extracellular space] | several | - | - | -
D-gluconate transport via diffusion (extracellular to periplasm) | D-Gluconate [extracellular space] => D-Gluconate [periplasm] | several | - | galP-I | -
D-gluconate transport via diffusion (extracellular to periplasm) | D-Gluconate [periplasm] => D-Gluconate [extracellular space] | several | - | - | -
D-glucarate transport via diffusion (extracellular to periplasm) | D-Glucarate [extracellular space] => D-Glucarate [periplasm] | several | - | - | -
D-glucarate transport via diffusion (extracellular to periplasm) | D-Glucarate [periplasm] => D-Glucarate [extracellular space] | several | - | - | -
D-glucuronat transport via diffusion (extracellular to periplasm) | D-Glucuronate [extracellular space] => D-Glucuronate [periplasm] | several | - | galP-I | -
D-glucuronat transport via diffusion (extracellular to periplasm) | D-Glucuronate [periplasm] => D-Glucuronate [extracellular space] | several | - | - | -
Glucose transport via diffusion (extracellular to periplasm) | D-Glucose [extracellular space] => D-Glucose [periplasm] | several | - | oprB-I or oprB-II or oprB-III | -
Glucose transport via diffusion (extracellular to periplasm) | D-Glucose [periplasm] => D-Glucose [extracellular space] | several | - | - | -
L-glutamine transport via diffusion (extracellular to periplasm) | L-Glutamine [extracellular space] => L-Glutamine [periplasm] | several | - | opdP | -
L-glutamine transport via diffusion (extracellular to periplasm) | L-Glutamine [periplasm] => L-Glutamine [extracellular space] | several | - | - | -
L-glutamate transport via diffusion (extracellular to periplasm) | L-Glutamate [extracellular space] => L-Glutamate [periplasm] | several | - | opdP | -
L-glutamate transport via diffusion (extracellular to periplasm) | L-Glutamate [periplasm] => L-Glutamate [extracellular space] | several | - | - | -
Glyceraldehyde transport via diffusion (extracellular to periplasm) | D-Glyceraldehyde [extracellular space] => D-Glyceraldehyde [periplasm] | several | - | - | -
Glyceraldehyde transport via diffusion (extracellular to periplasm) | D-Glyceraldehyde [periplasm] => D-Glyceraldehyde [extracellular space] | several | - | - | -
Glycine betaine transport via diffusion (extracellular to periplasm) | Glycine betaine [extracellular space] => Glycine betaine [periplasm] | several | - | - | -
Glycine betaine transport via diffusion (extracellular to periplasm) | Glycine betaine [periplasm] => Glycine betaine [extracellular space] | several | - | - | -
D-glycerate transport via diffusion (extracellular to periplasm) | (R)-Glycerate [extracellular space] => (R)-Glycerate [periplasm] | several | - | - | -
D-glycerate transport via diffusion (extracellular to periplasm) | (R)-Glycerate [periplasm] => (R)-Glycerate [extracellular space] | several | - | - | -
Glycolate transport via diffusion (extracellular to periplasm) | Glycolate [extracellular space] => Glycolate [periplasm] | several | - | - | -
Glycolate transport via diffusion (extracellular to periplasm) | Glycolate [periplasm] => Glycolate [extracellular space] | several | - | - | -
Glycerol transport via diffusion (extracellular to periplasm) | Glycerol [extracellular space] => Glycerol [periplasm] | several | - | oprB-I or oprB-II | -
Glycerol transport via diffusion (extracellular to periplasm) | Glycerol [periplasm] => Glycerol [extracellular space] | several | - | - | -
Glycine transport via diffusion (extracellular to periplasm) | Glycine [extracellular space] => Glycine [periplasm] | several | - | opdP | -
Glycine transport via diffusion (extracellular to periplasm) | Glycine [periplasm] => Glycine [extracellular space] | several | - | - | -
H2s transport via diffusion (extracellular to periplasm) | Hydrogen sulfide [extracellular space] => Hydrogen sulfide [periplasm] | several | - | - | -
H2s transport via diffusion (extracellular to periplasm) | Hydrogen sulfide [periplasm] => Hydrogen sulfide [extracellular space] | several | - | - | -
Mercury (Hg+2) transport via diffusion (extracellular to periplasm) | Mercury charged 2 [extracellular space] => Mercury charged 2 [periplasm] | several | - | - | -
Mercury (Hg+2) transport via diffusion (extracellular to periplasm) | Mercury charged 2 [periplasm] => Mercury charged 2 [extracellular space] | several | - | - | -
L-histidine transport via diffusion (extracellular to periplasm) | L-Histidine [extracellular space] => L-Histidine [periplasm] | several | - | opdC | -
L-histidine transport via diffusion (extracellular to periplasm) | L-Histidine [periplasm] => L-Histidine [extracellular space] | several | - | - | -
L-homoserine transport via diffusion (extracellular to periplasm) | L-Homoserine [extracellular space] => L-Homoserine [periplasm] | several | - | - | -
L-homoserine transport via diffusion (extracellular to periplasm) | L-Homoserine [periplasm] => L-Homoserine [extracellular space] | several | - | - | -
Hypoxanthine transport via diffusion (extracellular to periplasm) | Hypoxanthine [extracellular space] => Hypoxanthine [periplasm] | several | - | - | -
Hypoxanthine transport via diffusion (extracellular to periplasm) | Hypoxanthine [periplasm] => Hypoxanthine [extracellular space] | several | - | - | -
Citrate transport via diffusion extracellular to periplasm | Isocitrate [extracellular space] => Isocitrate [periplasm] | several | - | opdH or PP_2058 | -
Citrate transport via diffusion extracellular to periplasm | Isocitrate [periplasm] => Isocitrate [extracellular space] | several | - | - | -
L-isoleucine transport via diffusion (extracellular to periplasm) | L-Isoleucine [extracellular space] => L-Isoleucine [periplasm] | several | - | - | -
L-isoleucine transport via diffusion (extracellular to periplasm) | L-Isoleucine [periplasm] => L-Isoleucine [extracellular space] | several | - | - | -
Indole transport via diffusion (extracellular to periplasm) | Indole [extracellular space] => Indole [periplasm] | several | - | - | -
Indole transport via diffusion (extracellular to periplasm) | Indole [periplasm] => Indole [extracellular space] | several | - | - | -
Isethionate transport via diffusion (extracellular to periplasm) | Isethionic acid [extracellular space] => Isethionic acid [periplasm] | several | - | oprE | -
Isethionate transport via diffusion (extracellular to periplasm) | Isethionic acid [periplasm] => Isethionic acid [extracellular space] | several | - | - | -
Potassium transport via diffusion (extracellular to periplasm) | Potassium [extracellular space] => Potassium [periplasm] | several | - | - | -
Potassium transport via diffusion (extracellular to periplasm) | Potassium [periplasm] => Potassium [extracellular space] | several | - | - | -
L-alanyl-L-glutamate transport via diffusion (extracellular to periplasm) | L-alanine-L-glutamate [extracellular space] => L-alanine-L-glutamate [periplasm] | several | - | opdP | -
L-alanyl-L-glutamate transport via diffusion (extracellular to periplasm) | L-alanine-L-glutamate [periplasm] => L-alanine-L-glutamate [extracellular space] | several | - | - | -
L-leucine transport via diffusion (extracellular to periplasm) | L-Leucine [extracellular space] => L-Leucine [periplasm] | several | - | - | -
L-leucine transport via diffusion (extracellular to periplasm) | L-Leucine [periplasm] => L-Leucine [extracellular space] | several | - | - | -
L-lysine transport via diffusion (extracellular to periplasm) | L-Lysine [extracellular space] => L-Lysine [periplasm] | several | - | oprD | -
L-lysine transport via diffusion (extracellular to periplasm) | L-Lysine [periplasm] => L-Lysine [extracellular space] | several | - | - | -
L-lactate transport via diffusion (extracellular to periplasm) | L-Lactate [extracellular space] => L-Lactate [periplasm] | several | - | - | -
L-lactate transport via diffusion (extracellular to periplasm) | L-Lactate [periplasm] => L-Lactate [extracellular space] | several | - | - | -
D-Malate transport via diffusion (extracellular to periplasm) | D-Malate [extracellular space] => D-Malate [periplasm] | several | - | - | -
D-Malate transport via diffusion (extracellular to periplasm) | D-Malate [periplasm] => D-Malate [extracellular space] | several | - | - | -
Malate transport via diffusion (extracellular to periplasm) | L-Malate [extracellular space] => L-Malate [periplasm] | several | - | - | -
Malate transport via diffusion (extracellular to periplasm) | L-Malate [periplasm] => L-Malate [extracellular space] | several | - | - | -
D-mannose transport via diffusion (extracellular to periplasm) | D-Mannose [extracellular space] => D-Mannose [periplasm] | several | - | - | -
D-mannose transport via diffusion (extracellular to periplasm) | D-Mannose [periplasm] => D-Mannose [extracellular space] | several | - | - | -
Methanol transport via diffusion (extracellular to periplasm) | Methanol [extracellular space] => Methanol [periplasm] | several | - | PP_s0001 | -
Methanol transport via diffusion (extracellular to periplasm) | Methanol [periplasm] => Methanol [extracellular space] | several | - | - | -
L-methionine transport via diffusion (extracellular to periplasm) | L-Methionine [extracellular space] => L-Methionine [periplasm] | several | - | - | -
L-methionine transport via diffusion (extracellular to periplasm) | L-Methionine [periplasm] => L-Methionine [extracellular space] | several | - | - | -